One subsystem of 1512.95 (emmamglass/ProbioticsAndWomensHealth), a genome-scale metabolic model of [Clostridium] symbiosum: 5 reactions and 16 genes.
The model file names no subsystems; reactions are grouped by the subsystem or pathway that their identifiers have in BiGG, VMH, KEGG or MetaCyc, so a group may be only a fragment of its pathway.
Gene identifiers with a prefix, such as mpl:Mpal_0836, appear to be sequence matches in KEGG and can belong to other species.

1. ATP:carbamate phosphotransferase, EC 2.7.2.2
   Carbamate + ATP <-> ADP + Carbamoylphosphate  (cytosol)
   Genes: mpl:Mpal_0836 or ruj:E5Z56_07315 or cso:CLS_08740 or ded:DHBDCA_p2335 or haxi:HAALTHF_04080n

2. Hydroxylamine Reductase (Nadh), EC 1.7.1.10, 1.7.99.1
   Hydroxylamine + NADH + 2 H+ -> H2O + NAD + NH3  (cytosol)
   Genes: mew:MSWAN_2151 or rho:RHOM_06150 or cpy:Cphy_2846

3. ethylnitronate:oxygen 2-oxidoreductase (nitrite-forming), EC 1.13.12.16
   Ethylnitronate + O2 + H+ + FMNH2 <-> H2O + FMN + Acetaldehyde + Nitrite  (cytosol)
   Genes: hals:D7D81_04600 or bao:BAMF_2926 or abut:Ami103574_14870 or cso:CLS_01860

4. ammonium-hydroxide:NADP+ oxidoreductase, EC 1.7.1.4
   3 NADH + Nitrite + 4 H+ -> 3 NAD + NH4OH + H2O  (cytosol)
   Genes: csh:Closa_1350 or ctyk:CTK_C27930 or nfr:ERS450000_05372

5. reduced ferredoxin:dinitrogen oxidoreductase (ATP-hydrolysing), EC 1.18.6.1
   N2 + 16 H2O + 16 ATP + 8 Reducedferredoxin <-> 16 ADP + 16 Phosphate + 2 NH3 + 6 H+ + 8 Oxidizedferredoxin + H2  (cytosol)
   Genes: mig:Metig_1419

Genes: mpl:Mpal_0836, ruj:E5Z56_07315, cso:CLS_08740, ded:DHBDCA_p2335, haxi:HAALTHF_04080n, csh:Closa_1350, ctyk:CTK_C27930, nfr:ERS450000_05372, mew:MSWAN_2151, rho:RHOM_06150, cpy:Cphy_2846, hals:D7D81_04600, bao:BAMF_2926, abut:Ami103574_14870, cso:CLS_01860, mig:Metig_1419

Subsystem: Nitrogen metabolism